Thiamine metabolism in Edwardsiella tarda C07 087
Subsystem of AGORA2 Edwardsiella tarda C07 087, a genome-scale metabolic model of Edwardsiella tarda C07 087, version 2.01. It holds 9 reactions and 12 genes.

- 5-amino-1-(5-phospho-D-ribosyl)imidazole + Water -> 4-Amino-5-hydroxymethyl-2-methylpyrimidine + glycolaldehyde + 0.5 O2 + hydrogenphosphate in the cytosol. 4-amino-5-hydroxymethyl-2-methylpyrimidine synthetase, encoded by ETAC_RS00780.
- 4-Amino-5-hydroxymethyl-2-methylpyrimidine + ATP -> 4-Amino-2-methyl-5-phosphomethylpyrimidine + ADP + proton in the cytosol. hydroxymethylpyrimidine kinase (ATP) (EC 2.7.1.49), encoded by ETAC_RS05080.
- 4-Amino-2-methyl-5-phosphomethylpyrimidine + ATP -> 2-Methyl-4-amino-5-hydroxymethylpyrimidine diphosphate + ADP in the cytosol. phosphomethylpyrimidine kinase (EC 2.7.4.7), encoded by ETAC_RS05080.
- 2-Methyl-4-amino-5-hydroxymethylpyrimidine diphosphate + 4-Methyl-5-(2-phosphoethyl)-thiazole + proton -> Diphosphate + Thiamin monophosphate in the cytosol. thiamine-phosphate diphosphorylase (EC 2.5.1.3), encoded by ETAC_RS00775.
- ATP + Thiamin monophosphate -> ADP + Thiamine diphosphate in the cytosol. thiamine-phosphate kinase (EC 2.7.4.16), encoded by thiL or ETAC_RS04710.
- 5-amino-1-(5-phospho-D-ribosyl)imidazole + Water + Nicotinamide adenine dinucleotide -> 4-Amino-2-methyl-5-phosphomethylpyrimidine + 2 Formate + 3 proton + Nicotinamide adenine dinucleotide - reduced in the cytosol. 4-amino-2-methyl-5-phosphomethylpyrimidine synthetase, no gene assigned.
- ATP + Thiamin -> ADP + proton + Thiamin monophosphate in the cytosol. thiamine kinase (EC 2.7.1.89), encoded by (WP_015461572.1 or ETAC_RS08665) or WP_015461440.1.
- Water + Thiamin -> 4-Amino-5-hydroxymethyl-2-methylpyrimidine + 4-Methyl-5-(2-hydroxyethyl)-thiazole + proton in the cytosol. thiaminase (EC 3.5.99.2), encoded by ETAC_RS12535 or WP_015462098.1.
- 4-Methyl-5-(2-hydroxyethyl)-thiazole + ATP -> 4-Methyl-5-(2-phosphoethyl)-thiazole + ADP + proton in the cytosol. hydroxyethylthiazole kinase (EC 2.7.1.50), encoded by thiM or ETAC_RS05075.

Genes: ETAC_RS00780, thiM, ETAC_RS05075, ETAC_RS05080, WP_015461572.1, ETAC_RS08665, WP_015461440.1, ETAC_RS12535, WP_015462098.1, thiL, ETAC_RS04710, ETAC_RS00775